Folate biosynthesis in Lactiplantibacillus plantarum
Subsystem of Lactobacillus plantarum strain FlyG11.1.6 (Tjmoutinho/Lactobacillus), a genome-scale metabolic model of Lactiplantibacillus plantarum. It holds 10 reactions and 9 genes.
The model file names no subsystems; reactions are grouped by the subsystem or pathway that their identifiers have in BiGG, VMH, KEGG or MetaCyc, so a group may be only a fragment of its pathway.

reaction | equation | compartment | EC | gene rule | PMID
rxn02504_c: 2-amino-4-hydroxy-6-(D-erythro-1,2,3-trihydroxypropyl)-7,8-dihydropteridine glycolaldehyde-lyase | Dihydroneopterin <-> Glycolaldehyde + 6-hydroxymethyl dihydropterin | cytosol | 4.1.2.25 | 1590_._613_._peg_._810 | -
rxn02503_c: ATP:2-amino-4-hydroxy-6-hydroxymethyl-7,8-dihydropteridine 6'-pyrophosphotransferase | ATP + 6-hydroxymethyl dihydropterin <-> AMP + H+ + 2-Amino-4-hydroxy-6-hydroxymethyl-7-8-dihydropteridinediphosphate | cytosol | 2.7.6.3 | 1590_._613_._peg_._809 | -
rxn02201_c: 2-amino-4-hydroxy-6-hydroxymethyl-7,8-dihydropteridine-diphosphate:4-aminobenzoate 2-amino-4-hydroxydihydropteridine-6-methenyltransferase | ABEE + 2-Amino-4-hydroxy-6-hydroxymethyl-7-8-dihydropteridinediphosphate -> PPi + H+ + Dihydropteroate | cytosol | 2.5.1.15 | 1590_._613_._peg_._805 or 1590_._613_._peg_._2658 | -
rxn02200_c: 2-amino-4-hydroxy-6-hydroxymethyl-7,8-dihydropteridine:4-aminobenzoate 2-amino-4-hydroxydihydropteridine-6-methenyltransferase | ABEE + 6-hydroxymethyl dihydropterin <-> H2O + Dihydropteroate | cytosol | 2.5.1.15 | 1590_._613_._peg_._805 or 1590_._613_._peg_._2658 | -
rxn01603_c: 7,8-dihydropteroate:L-glutamate ligase (ADP-forming) | ATP + L-Glutamate + Dihydropteroate -> ADP + Phosphate + H+ + Dihydrofolate | cytosol | 6.3.2.12, 6.3.2.17 | (1590_._613_._peg_._2232 or 1590_._613_._peg_._2233 or 1590_._613_._peg_._807) and (1590_._613_._peg_._2232 or 1590_._613_._peg_._2233 or 1590_._613_._peg_._807) | -
rxn00302_c: GTP 8,9-hydrolase | H2O + GTP -> Formamidopyrimidine nucleoside triphosphate | cytosol | 3.5.4.16 | 1590_._613_._peg_._808 or 1590_._613_._peg_._2476 | -
rxn03419_c: formamidopyrimidine nucleoside triphosphate amidohydrolase | H2O + Formamidopyrimidine nucleoside triphosphate <-> Formate + H+ + 2,5-Diaminopyrimidine nucleoside triphosphate | cytosol | 3.5.4.16 | 1590_._613_._peg_._808 or 1590_._613_._peg_._2476 | -
rxn03421_c: 2,5-Diaminopyrimidine nucleoside triphosphate mutase | 2,5-Diaminopyrimidine nucleoside triphosphate <-> 2,5-Diamino-6-(5'-triphosphoryl-3',4'-trihydroxy-2'-oxopentyl)- amino-4-oxopyrimidine | cytosol | 3.5.4.16 | 1590_._613_._peg_._808 or 1590_._613_._peg_._2476 | -
rxn03174_c: 2-Amino-4-hydroxy-6-(erythro-1,2,3-trihydroxypropyl) dihydropteridine triphosphate hydrolase | 2,5-Diamino-6-(5'-triphosphoryl-3',4'-trihydroxy-2'-oxopentyl)- amino-4-oxopyrimidine -> H2O + 7,8-Dihydroneopterin 3'-triphosphate | cytosol | 3.5.4.16 | 1590_._613_._peg_._808 or 1590_._613_._peg_._2476 | -
rxn00689_c: Tetrahydrofolate:L-glutamate gamma-ligase (ADP-forming) | ATP + L-Glutamate + Tetrahydrofolate -> ADP + Phosphate + H+ + THF-L-glutamate | cytosol | 6.3.2.17 | (1590_._613_._peg_._2232 or 1590_._613_._peg_._2233 or 1590_._613_._peg_._807) and (1590_._613_._peg_._2232 or 1590_._613_._peg_._2233 or 1590_._613_._peg_._807) | -